UDP-N-acetylmuramoyl-pentapeptide biosynthesis II (lysine-containing) in an organism or community that the file does not name
Subsystem of Faecimonas_intestinavium_corn_gapFilled_adapted (ParkinsonLab/Chicken_microbiome), a genome-scale metabolic model of an organism or community that the file does not name. It holds 7 reactions and 7 genes.

1. Phosphoenolpyruvate:UDP-N-acetyl-D-glucosamine 1-carboxyvinyl-transferase (rxn00461_c0), EC 2.5.1.7
   Phosphoenolpyruvate + UDP-N-acetylglucosamine → Phosphate + UDP-N-acetylglucosamine enolpyruvate  (cytosol)
   Genes: k141_395_10818_9580

2. UDP-N-acetylmuramate:NADP+ oxidoreductase (rxn02284_c0), EC 1.3.1.98, 1.1.1.158
   H+ + NADH + UDP-N-acetylglucosamine enolpyruvate → NAD + UDP-MurNAc  (cytosol)
   Genes: k141_501_30041_29145

3. UDP-N-acetylmuramate:L-alanine ligase (ADP-forming) (rxn02286_c0), EC 6.3.2.8
   ATP + L-Alanine + UDP-MurNAc → Phosphate + H+ + ADP + UDP-N-acetylmuramoyl-L-alanine  (cytosol)
   Genes: k141_179_672_1973

4. UDP-N-acetylmuramoyl-L-alanine:D-glutamate ligase(ADP-forming) (rxn02008_c0), EC 6.3.2.9
   ATP + D-Glutamate + UDP-N-acetylmuramoyl-L-alanine → Phosphate + H+ + ADP + UDP-N-acetylmuramoyl-L-alanyl-D-glutamate  (cytosol)
   Genes: k141_401_7419_6085

5. UDP-N-acetylmuramoyl-L-alanyl-D-glutamate:L-lysine gamma-ligase (ADP-forming) (rxn02009_c0), EC 6.3.2.7
   ATP + UDP-N-acetylmuramoyl-L-alanyl-D-glutamate + L-Lysine → Phosphate + H+ + ADP + UDP-N-acetylmuramoyl-L-alanyl-D-glutamyl-L-lysine  (cytosol)
   Genes: k141_501_20665_19286 or k141_677_11643_13016

6. UDP-N-acetylmuramate:NADP+ oxidoreductase (rxn02285_c0), EC 1.3.1.98, 1.1.1.158
   H+ + NADPH + UDP-N-acetylglucosamine enolpyruvate → NADP + UDP-MurNAc  (cytosol)
   Genes: k141_501_30041_29145

7. D-AlanineD-Alanine ligase (ADP-forming) (rxn00851_c0), EC 6.3.2.4
   ATP + 2 D-Alanine → Phosphate + H+ + ADP + Ala-Ala  (cytosol)
   Genes: k141_267_18606_17494